Transport in Pluralibacter gergoviae
Subsystem of KBase model GCF_000757785.1, a genome-scale metabolic model of Pluralibacter gergoviae. It holds 86 reactions and 118 genes.
The model file names no subsystems; reactions are grouped by the subsystem or pathway that their identifiers have in BiGG, VMH, KEGG or MetaCyc, so a group may be only a fragment of its pathway.

1. Transport of dicarboxylates, extracellular, EC 2.A.56.-.-
   H+ [extracellular space] + Fumarate [extracellular space] <=> H+ [cytosol] + Fumarate [cytosol]
   Genes: LG71_RS21345

2. Transport of succinate, extracellular, EC 2.A.56.-.-
   Succinate [extracellular space] + H+ [extracellular space] <=> Succinate [cytosol] + H+ [cytosol]
   Genes: LG71_RS21345

3. L-methionine R-oxide transport via ABC system
   H2O [cytosol] + ATP [cytosol] + L-methionine R-oxide [extracellular space] => ADP [cytosol] + Phosphate [cytosol] + H+ [cytosol] + L-methionine R-oxide [cytosol]
   Genes: LG71_RS09160 and LG71_RS16510 and LG71_RS03865 and LG71_RS09165 and LG71_RS23555 and LG71_RS23560 and LG71_RS16520

4. Lead (Pb+2) ABC transporter
   H2O [cytosol] + ATP [cytosol] + Pb [cytosol] => ADP [cytosol] + Phosphate [cytosol] + H+ [cytosol] + Pb [extracellular space]
   Genes: LG71_RS24805 and LG71_RS01740 and LG71_RS22310 and LG71_RS08210

5. glycine transport in/out via proton symport, EC 2.A.3.1.-
   Glycine [extracellular space] + H+ [extracellular space] <=> Glycine [cytosol] + H+ [cytosol]
   Genes: LG71_RS07035 or LG71_RS24425

6. oligopeptide-transporting ATPase, EC 3.6.3.23, 3.A.1.5.-
   H2O [cytosol] + ATP [cytosol] + L-alanylglycine [extracellular space] => ADP [cytosol] + Phosphate [cytosol] + H+ [cytosol] + L-alanylglycine [cytosol]
   Genes: LG71_RS14880 or (LG71_RS14870 and LG71_RS12115) or LG71_RS14875 or (LG71_RS02395 and LG71_RS09865 and LG71_RS17255 and LG71_RS17140) or (LG71_RS22590 and LG71_RS19275 and LG71_RS14860)

7. Dipeptide transport via ABC system (ala-thr), EC 3.A.1.5.-
   H2O [cytosol] + ATP [cytosol] + ala-L-Thr-L [extracellular space] => ADP [cytosol] + Phosphate [cytosol] + H+ [cytosol] + ala-L-Thr-L [cytosol]
   Genes: LG71_RS14880 or (LG71_RS14870 and LG71_RS12115) or LG71_RS14875 or (LG71_RS02395 and LG71_RS09865 and LG71_RS17255 and LG71_RS17140) or (LG71_RS22590 and LG71_RS19275 and LG71_RS14860)

8. phosphate ABC transporter permease protein
   PPi [cytosol] + H+ [cytosol] => PPi [extracellular space] + H+ [extracellular space]
   Genes: LG71_RS03085

9. Transport of putrescine, extracellular
   H+ [extracellular space] + Putrescine [extracellular space] => H+ [cytosol] + Putrescine [cytosol]
   Genes: LG71_RS20970 and LG71_RS03785

10. Dipeptide transport via ABC system (ala-glu), EC 3.A.1.5.-
   H2O [cytosol] + ATP [cytosol] + ala-L-glu-L [extracellular space] => ADP [cytosol] + Phosphate [cytosol] + H+ [cytosol] + ala-L-glu-L [cytosol]
   Genes: LG71_RS14880 or (LG71_RS14870 and LG71_RS12115) or LG71_RS14875 or (LG71_RS02395 and LG71_RS09865 and LG71_RS17255 and LG71_RS17140) or (LG71_RS19275 and LG71_RS14860 and LG71_RS22590)

11. salicin transport via PEP:Pyr PTS
   Phosphoenolpyruvate [cytosol] + Salicin [extracellular space] <=> Pyruvate [cytosol] + Salicin-6P [cytosol]
   Genes: LG71_RS08830 and LG71_RS11110 and LG71_RS03980

12. glycerol-3-phosphate transport in via proton symport
   H+ [extracellular space] + Glycerol-3-phosphate [extracellular space] <=> H+ [cytosol] + Glycerol-3-phosphate [cytosol]
   Genes: LG71_RS11905

13. Branched chain amino acid:H+ symporter (Leucine)
   H+ [extracellular space] + L-Leucine [extracellular space] <=> H+ [cytosol] + L-Leucine [cytosol]
   Genes: LG71_RS22885

14. oligopeptide-transporting ATPase, EC 3.6.3.23, 3.A.1.5.-
   H2O [cytosol] + ATP [cytosol] + Cys-Gly [extracellular space] => ADP [cytosol] + Phosphate [cytosol] + H+ [cytosol] + Cys-Gly [cytosol]
   Genes: LG71_RS14880 or (LG71_RS14870 and LG71_RS12115) or LG71_RS14875 or (LG71_RS02395 and LG71_RS09865 and LG71_RS17255 and LG71_RS17140) or (LG71_RS22590 and LG71_RS19275 and LG71_RS14860)

15. transport of (r)-3-hydroxybutanoate [extraorganism-cytosol](passive)
   (R)-3-Hydroxybutanoate [extracellular space] <=> (R)-3-Hydroxybutanoate [cytosol]
   Genes: LG71_RS17505 and LG71_RS14100

16. Ammonia transport via diffusion
   NH3 [extracellular space] <=> NH3 [cytosol]
   Genes: LG71_RS22550

17. nickel transport via ABC system, EC 3.6.3.24, 7.2.2.i
   H2O [cytosol] + ATP [cytosol] + Ni2+ [extracellular space] => ADP [cytosol] + Phosphate [cytosol] + H+ [cytosol] + Ni2+ [cytosol]
   Genes: LG71_RS09565

18. hexanesulfonate transport via ABC system
   H2O [cytosol] + ATP [cytosol] + hexanesulfonate [extracellular space] => ADP [cytosol] + Phosphate [cytosol] + H+ [cytosol] + hexanesulfonate [cytosol]
   Genes: LG71_RS19425 and LG71_RS09135 and LG71_RS19410 and LG71_RS09180 and LG71_RS19420

19. oligopeptide-transporting ATPase, EC 3.6.3.23, 3.A.1.5.-
   H2O [cytosol] + ATP [cytosol] + Gly-Met [extracellular space] => ADP [cytosol] + Phosphate [cytosol] + H+ [cytosol] + Gly-Met [cytosol]
   Genes: LG71_RS14880 or (LG71_RS14870 and LG71_RS12115) or LG71_RS14875 or (LG71_RS02395 and LG71_RS09865 and LG71_RS17255 and LG71_RS17140) or (LG71_RS22590 and LG71_RS19275 and LG71_RS14860)

20. Proline-specific permease
   H+ [extracellular space] + GABA [extracellular space] <=> H+ [cytosol] + GABA [cytosol]
   Genes: LG71_RS13025 and LG71_RS05850

21. cytochrome oxidase bo3 (ubiquinol-8: 2.5 protons)
   0.5 O2 [cytosol] + 2.5 H+ [cytosol] + Ubiquinol-8 [cytosol] => H2O [cytosol] + 2.5 H+ [extracellular space] + Ubiquinone-8 [cytosol]
   Genes: LG71_RS22655 or LG71_RS22665 or LG71_RS22670 or LG71_RS22660 or (LG71_RS20760 and LG71_RS20765) or LG71_RS20805 or (LG71_RS19665 and LG71_RS19660)

22. Hexadecanoate transport via proton symport
   H+ [extracellular space] + Palmitate [extracellular space] <=> H+ [cytosol] + Palmitate [cytosol]
   Genes: LG71_RS11325

23. oligopeptide-transporting ATPase, EC 3.6.3.23, 3.A.1.5.-
   H2O [cytosol] + ATP [cytosol] + ala-L-asp-L [extracellular space] => ADP [cytosol] + Phosphate [cytosol] + H+ [cytosol] + ala-L-asp-L [cytosol]
   Genes: LG71_RS14880 or (LG71_RS14870 and LG71_RS12115) or LG71_RS14875 or (LG71_RS02395 and LG71_RS09865 and LG71_RS17255 and LG71_RS17140) or (LG71_RS22590 and LG71_RS19275 and LG71_RS14860)

24. Branched chain amino acid:H+ symporter (Isoleucine)
   H+ [extracellular space] + L-Isoleucine [extracellular space] <=> H+ [cytosol] + L-Isoleucine [cytosol]
   Genes: LG71_RS22885

25. Gly-Phe ABC transporters, EC 3.A.1.5.-
   H2O [cytosol] + ATP [cytosol] + Gly-Phe [extracellular space] => ADP [cytosol] + Phosphate [cytosol] + H+ [cytosol] + Gly-Phe [cytosol]
   Genes: LG71_RS14880 or (LG71_RS14870 and LG71_RS12115) or LG71_RS14875 or (LG71_RS02395 and LG71_RS09865 and LG71_RS17255 and LG71_RS17140) or (LG71_RS22590 and LG71_RS19275 and LG71_RS14860)

26. D-serine transport via proton symport, EC 2.A.3.1.-
   H+ [extracellular space] + D-Serine [extracellular space] <=> H+ [cytosol] + D-Serine [cytosol]
   Genes: LG71_RS07035

27. SERt2, EC 2.A.42.-.-
   L-Serine [extracellular space] + H+ [extracellular space] <=> L-Serine [cytosol] + H+ [cytosol]
   Genes: LG71_RS07035 or (LG71_RS09190 and LG71_RS08470)

28. ferrichrome transport via ABC system
   H2O [cytosol] + ATP [cytosol] + Ferrichrome [extracellular space] => ADP [cytosol] + Phosphate [cytosol] + H+ [cytosol] + Ferrichrome [cytosol]
   Genes: LG71_RS23765 and LG71_RS23760 and LG71_RS23770

29. Aspartate-H+ symport
   L-Aspartate [extracellular space] + H+ [extracellular space] <=> L-Aspartate [cytosol] + H+ [cytosol]
   Genes: LG71_RS13330 or (LG71_RS05810 and LG71_RS21895)

30. L-alanine transport in via proton symport
   L-Alanine [extracellular space] + H+ [extracellular space] <=> L-Alanine [cytosol] + H+ [cytosol]
   Genes: LG71_RS24425

31. Gly-Cys ABC transporters, EC 3.A.1.5.-
   H2O [cytosol] + ATP [cytosol] + Gly-Cys [extracellular space] => ADP [cytosol] + Phosphate [cytosol] + H+ [cytosol] + Gly-Cys [cytosol]
   Genes: LG71_RS14880 or (LG71_RS14870 and LG71_RS12115) or LG71_RS14875 or (LG71_RS02395 and LG71_RS09865 and LG71_RS17255 and LG71_RS17140) or (LG71_RS22590 and LG71_RS19275 and LG71_RS14860)

32. Xanthine ion-coupled transport, EC 2.A.40.-.-
   H+ [extracellular space] + XAN [extracellular space] <=> H+ [cytosol] + XAN [cytosol]
   Genes: LG71_RS21290 and LG71_RS13560 and LG71_RS03680

33. oligopeptide-transporting ATPase, EC 3.6.3.23, 3.A.1.5.-
   H2O [cytosol] + ATP [cytosol] + Gly-Gln [extracellular space] => ADP [cytosol] + Phosphate [cytosol] + H+ [cytosol] + Gly-Gln [cytosol]
   Genes: LG71_RS14880 or (LG71_RS14870 and LG71_RS12115) or LG71_RS14875 or (LG71_RS02395 and LG71_RS09865 and LG71_RS17255 and LG71_RS17140) or (LG71_RS22590 and LG71_RS19275 and LG71_RS14860)

34. allantoin transport in via proton symport
   H+ [extracellular space] + Allantoin [extracellular space] <=> H+ [cytosol] + Allantoin [cytosol]
   Genes: LG71_RS14580 and LG71_RS23455 and LG71_RS13355

35. iron (III) dicitrate transport via ABC system
   H2O [cytosol] + ATP [cytosol] + 2 Citrate [extracellular space] + fe3 [extracellular space] => ADP [cytosol] + Phosphate [cytosol] + H+ [cytosol] + 2 Citrate [cytosol] + fe3 [cytosol]
   Genes: LG71_RS20650

36. ATP phosphohydrolase (vitamin B12-importing), EC 3.6.3.33
   H2O [cytosol] + ATP [cytosol] + Vitamin B12r [extracellular space] => ADP [cytosol] + Phosphate [cytosol] + H+ [cytosol] + Vitamin B12r [cytosol]
   Genes: LG71_RS15000 and LG71_RS23735 and LG71_RS14990

37. D-alanine transport via proton symport, EC 2.A.3.1.-
   H+ [extracellular space] + D-Alanine [extracellular space] <=> H+ [cytosol] + D-Alanine [cytosol]
   Genes: LG71_RS07035 or LG71_RS07035

38. cytosine transport in via proton symport
   H+ [extracellular space] + Cytosine [extracellular space] <=> H+ [cytosol] + Cytosine [cytosol]
   Genes: LG71_RS17035 or (LG71_RS14580 and LG71_RS23455 and LG71_RS13355)

39. D-galactonate transport via proton symport, reversible
   H+ [extracellular space] + D-Galactonate [extracellular space] <=> H+ [cytosol] + D-Galactonate [cytosol]
   Genes: LG71_RS09820 and LG71_RS16120

40. Na+/malate symporter
   L-Malate [extracellular space] + Na+ [extracellular space] <=> L-Malate [cytosol] + Na+ [cytosol]
   Genes: LG71_RS21745 and LG71_RS13325

41. Maltose permease MAL31, EC 2.A.56.-.-
   H+ [extracellular space] + L-Malate [extracellular space] <=> H+ [cytosol] + L-Malate [cytosol]
   Genes: LG71_RS21745 and LG71_RS13325

42. Thiamine transporter
   H+ [extracellular space] + Thiamin [extracellular space] <=> H+ [cytosol] + Thiamin [cytosol]
   Genes: LG71_RS14580 and LG71_RS23455 and LG71_RS13355

43. monosaccharide-transporting ATPase, EC 3.6.3.17
   H2O [cytosol] + ATP [cytosol] + Thyminose [extracellular space] => ADP [cytosol] + Phosphate [cytosol] + H+ [cytosol] + Thyminose [cytosol]
   Genes: LG71_RS04280 and LG71_RS10945 and LG71_RS04285 and LG71_RS21425 and LG71_RS10625 and LG71_RS04290 and LG71_RS10940 and LG71_RS21420 and LG71_RS10950 and LG71_RS04275

44. Arsenate transporter
   Arsenate [cytosol] => Arsenate [extracellular space]
   Genes: LG71_RS16560 and LG71_RS08225

45. Inorganic phosphate transporter, EC 2.A.20.-.-
   Phosphate [cytosol] + H+ [cytosol] => Phosphate [extracellular space] + H+ [extracellular space]
   Genes: LG71_RS03085

46. L-tryptophan transport in via proton symport, EC 2.A.3.1.-
   L-Tryptophan [extracellular space] + H+ [extracellular space] <=> L-Tryptophan [cytosol] + H+ [cytosol]
   Genes: LG71_RS00980 or LG71_RS23975

47. Gly-Try ABC transporters, EC 3.A.1.5.-
   H2O [cytosol] + ATP [cytosol] + Gly-Tyr [extracellular space] => ADP [cytosol] + Phosphate [cytosol] + H+ [cytosol] + Gly-Tyr [cytosol]
   Genes: LG71_RS14880 or (LG71_RS14870 and LG71_RS12115) or LG71_RS14875 or (LG71_RS02395 and LG71_RS09865 and LG71_RS17255 and LG71_RS17140) or (LG71_RS22590 and LG71_RS19275 and LG71_RS14860)

48. Proton sodium antiport
   H+ [cytosol] + Na+ [extracellular space] <=> H+ [extracellular space] + Na+ [cytosol]
   Genes: LG71_RS24370 or LG71_RS06005 or LG71_RS06005

49. Tetradecanoate transport via proton symport
   H+ [extracellular space] + Myristic acid [extracellular space] <=> H+ [cytosol] + Myristic acid [cytosol]
   Genes: LG71_RS11325

50. cobalt transport in/out via permease (no H+)
   Co2+ [cytosol] <=> Co2+ [extracellular space]
   Genes: LG71_RS04975

51. L-methionine S-oxide transport via ABC system
   H2O [cytosol] + ATP [cytosol] + L-Methionine S-oxide [extracellular space] => ADP [cytosol] + Phosphate [cytosol] + H+ [cytosol] + L-Methionine S-oxide [cytosol]
   Genes: LG71_RS09160 and LG71_RS16510 and LG71_RS03865 and LG71_RS09165 and LG71_RS23555 and LG71_RS23560 and LG71_RS16520

52. Transport of a-ketoglutarate, extracellular, EC 2.A.1.6.-
   2-Oxoglutarate [extracellular space] + H+ [extracellular space] <=> 2-Oxoglutarate [cytosol] + H+ [cytosol]
   Genes: (LG71_RS21745 and LG71_RS13325) or (LG71_RS13260 and LG71_RS10395)

53. oligopeptide-transporting ATPase, EC 3.6.3.23, 3.A.1.5.-
   H2O [cytosol] + ATP [cytosol] + Ala-Leu [extracellular space] => ADP [cytosol] + Phosphate [cytosol] + H+ [cytosol] + Ala-Leu [cytosol]
   Genes: LG71_RS14880 or (LG71_RS14870 and LG71_RS12115) or LG71_RS14875 or (LG71_RS02395 and LG71_RS09865 and LG71_RS17255 and LG71_RS17140) or (LG71_RS19275 and LG71_RS14860 and LG71_RS22590)

54. ethanolamine transport in/out via proton symport, EC 2.A.3.5.-
   H+ [extracellular space] + Aminoethanol [extracellular space] <=> H+ [cytosol] + Aminoethanol [cytosol]
   Genes: LG71_RS11675 and LG71_RS14615

55. cysteate transport via ABC system
   H2O [cytosol] + ATP [cytosol] + L-Cysteate [extracellular space] => ADP [cytosol] + Phosphate [cytosol] + H+ [cytosol] + L-Cysteate [cytosol]
   Genes: LG71_RS19425 and LG71_RS09135 and LG71_RS09180 and LG71_RS19410 and LG71_RS19420

56. oligopeptide-transporting ATPase, EC 3.6.3.23
   H2O [cytosol] + ATP [cytosol] + gly-asp-L [extracellular space] => ADP [cytosol] + Phosphate [cytosol] + H+ [cytosol] + gly-asp-L [cytosol]
   Genes: LG71_RS14880 or (LG71_RS14870 and LG71_RS12115) or LG71_RS14875 or (LG71_RS02395 and LG71_RS09865 and LG71_RS17255 and LG71_RS17140) or (LG71_RS22590 and LG71_RS19275 and LG71_RS14860)

57. Fe(III)dicitrate-ABC transport, EC 3.6.3.34, 7.2.2.r
   H2O [cytosol] + ATP [cytosol] + Fe(III)dicitrate [extracellular space] => ADP [cytosol] + Phosphate [cytosol] + H+ [cytosol] + Fe(III)dicitrate [cytosol]
   Genes: LG71_RS20650

58. MOPS transport via ABC system
   H2O [cytosol] + ATP [cytosol] + MOPS [extracellular space] => ADP [cytosol] + Phosphate [cytosol] + H+ [cytosol] + MOPS [cytosol]
   Genes: LG71_RS19425 and LG71_RS09135 and LG71_RS19410 and LG71_RS09180 and LG71_RS19420

59. Hypoxanthine ion-coupled transport
   H+ [extracellular space] + HYXN [extracellular space] <=> H+ [cytosol] + HYXN [cytosol]
   Genes: LG71_RS12520 and LG71_RS04140

60. Dipeptide transport via ABC system (gly-pro-L), EC 3.A.1.5.-
   H2O [cytosol] + ATP [cytosol] + gly-pro-L [extracellular space] => ADP [cytosol] + Phosphate [cytosol] + H+ [cytosol] + gly-pro-L [cytosol]
   Genes: LG71_RS14880 or (LG71_RS14870 and LG71_RS12115) or LG71_RS14875 or (LG71_RS02395 and LG71_RS09865 and LG71_RS17255 and LG71_RS17140) or (LG71_RS22590 and LG71_RS19275 and LG71_RS14860)

61. sulfate transport in via proton symport, EC 2.A.53.-.-
   Sulfate [extracellular space] + H+ [extracellular space] <=> Sulfate [cytosol] + H+ [cytosol]
   Genes: LG71_RS00655 and LG71_RS11985

62. D-ribose transport out via ABC system, EC 3.A.1.2.-
   H2O [cytosol] + ATP [cytosol] + D-Ribose [cytosol] => ADP [cytosol] + Phosphate [cytosol] + H+ [cytosol] + D-Ribose [extracellular space]
   Genes: LG71_RS04280 and LG71_RS04275 and LG71_RS10945 and LG71_RS04285 and LG71_RS10625 and LG71_RS21425 and LG71_RS04290 and LG71_RS10940 and LG71_RS10950 and LG71_RS21420

63. Gly-Leu ABC transporters, EC 3.A.1.5.-
   H2O [cytosol] + ATP [cytosol] + Gly-Leu [extracellular space] => ADP [cytosol] + Phosphate [cytosol] + H+ [cytosol] + Gly-Leu [cytosol]
   Genes: LG71_RS14880 or (LG71_RS14870 and LG71_RS12115) or LG71_RS14875 or (LG71_RS02395 and LG71_RS09865 and LG71_RS17255 and LG71_RS17140) or (LG71_RS19275 and LG71_RS14860 and LG71_RS22590)

64. TYRt6, EC 2.A.3.1.-
   H+ [extracellular space] + L-Tyrosine [extracellular space] <=> H+ [cytosol] + L-Tyrosine [cytosol]
   Genes: LG71_RS23975 or (LG71_RS01685 and LG71_RS13940)

65. ABC-type manganese permease complex, EC 3.6.3.35, 3.A.1.15.-, 7.2.2.c
   H2O [cytosol] + ATP [cytosol] + Mn2+ [extracellular space] => ADP [cytosol] + Phosphate [cytosol] + Mn2+ [cytosol] + H+ [cytosol]
   Genes: LG71_RS04125 and LG71_RS04120 and LG71_RS04115 and LG71_RS04110

66. O2 transport via diffusion
   O2 [extracellular space] <=> O2 [cytosol]

67. Vitamin ABC transport
   H2O [cytosol] + ATP [cytosol] + Vitamin B12 [extracellular space] => ADP [cytosol] + Phosphate [cytosol] + H+ [cytosol] + Vitamin B12 [cytosol]
   Genes: LG71_RS23735 and LG71_RS15000 and LG71_RS14990

68. choline transport via proton symport
   H+ [extracellular space] + Choline [extracellular space] <=> H+ [cytosol] + Choline [cytosol]
   Genes: LG71_RS23125 and LG71_RS08810 and LG71_RS21550

69. Dipeptide transport via ABC system (gly-glu)
   H2O [cytosol] + ATP [cytosol] + gly-glu-L [extracellular space] => ADP [cytosol] + Phosphate [cytosol] + H+ [cytosol] + gly-glu-L [cytosol]
   Genes: LG71_RS14880 or (LG71_RS14870 and LG71_RS12115) or LG71_RS14875 or (LG71_RS02395 and LG71_RS09865 and LG71_RS17255 and LG71_RS17140) or (LG71_RS22590 and LG71_RS19275 and LG71_RS14860)

70. L-valine transport in via proton symport
   H+ [extracellular space] + L-Valine [extracellular space] <=> H+ [cytosol] + L-Valine [cytosol]
   Genes: LG71_RS22885

71. oligopeptide-transporting ATPase, EC 3.6.3.23, 3.A.1.5.-
   H2O [cytosol] + ATP [cytosol] + Ala-Gln [extracellular space] => ADP [cytosol] + Phosphate [cytosol] + H+ [cytosol] + Ala-Gln [cytosol]
   Genes: LG71_RS14880 or (LG71_RS14870 and LG71_RS12115) or LG71_RS14875 or (LG71_RS02395 and LG71_RS09865 and LG71_RS17255 and LG71_RS17140) or (LG71_RS19275 and LG71_RS14860 and LG71_RS22590)

72. Uracil permease, EC 2.A.40.-.-
   H+ [extracellular space] + Uracil [extracellular space] <=> H+ [cytosol] + Uracil [cytosol]
   Genes: (LG71_RS14580 and LG71_RS23455 and LG71_RS13355) or (LG71_RS10875 and LG71_RS18850)

73. Dipeptide transport via ABC system (met-ala), EC 3.A.1.5.-
   H2O [cytosol] + ATP [cytosol] + met-L-ala-L [extracellular space] => ADP [cytosol] + Phosphate [cytosol] + H+ [cytosol] + met-L-ala-L [cytosol]
   Genes: LG71_RS14880 or (LG71_RS14870 and LG71_RS12115) or LG71_RS14875 or (LG71_RS02395 and LG71_RS09865 and LG71_RS17255 and LG71_RS17140) or (LG71_RS19275 and LG71_RS14860 and LG71_RS22590)

74. Dipeptide transport via ABC system (gly-asn), EC 3.A.1.5.-
   H2O [cytosol] + ATP [cytosol] + gly-asn-L [extracellular space] => ADP [cytosol] + Phosphate [cytosol] + H+ [cytosol] + gly-asn-L [cytosol]
   Genes: LG71_RS14880 or (LG71_RS14870 and LG71_RS12115) or LG71_RS14875 or (LG71_RS02395 and LG71_RS09865 and LG71_RS17255 and LG71_RS17140) or (LG71_RS22590 and LG71_RS19275 and LG71_RS14860)

75. Octadecanoate transport via proton symport
   H+ [extracellular space] + ocdca [extracellular space] <=> H+ [cytosol] + ocdca [cytosol]
   Genes: LG71_RS11325

76. oligopeptide-transporting ATPase, EC 3.6.3.23, 3.A.1.5.-
   H2O [cytosol] + ATP [cytosol] + Ala-His [extracellular space] => ADP [cytosol] + Phosphate [cytosol] + H+ [cytosol] + Ala-His [cytosol]
   Genes: LG71_RS14880 or (LG71_RS14870 and LG71_RS12115) or LG71_RS14875 or (LG71_RS02395 and LG71_RS09865 and LG71_RS17255 and LG71_RS17140) or (LG71_RS19275 and LG71_RS14860 and LG71_RS22590)

77. PHEt6, EC 2.A.3.1.-
   L-Phenylalanine [extracellular space] + H+ [extracellular space] <=> L-Phenylalanine [cytosol] + H+ [cytosol]
   Genes: LG71_RS21690 and LG71_RS23975

78. CO2 transporter via diffusion
   CO2 [extracellular space] <=> CO2 [cytosol]

79. transport of 4-hydroxybenzyl alcohol [extraorganism-cytosol](passive)
   4-Hydroxy-benzylalcohol [cytosol] => 4-Hydroxy-benzylalcohol [extracellular space]

80. chlorideion transport out via diffusion
   Cl- [extracellular space] => Cl- [cytosol]

81. Copper transport via ABC system
   H2O [cytosol] + ATP [cytosol] + Cu2+ [extracellular space] => ADP [cytosol] + Phosphate [cytosol] + Cu2+ [cytosol] + H+ [cytosol]
   Genes: LG71_RS24805 and LG71_RS01740 and LG71_RS22310 and LG71_RS08210

82. Copper-transporting ATPase, EC 3.6.3.-, 3.6.3.4, 3.A.3.-.-
   H2O [cytosol] + ATP [cytosol] + Cu2+ [cytosol] => ADP [cytosol] + Phosphate [cytosol] + Cu2+ [extracellular space] + H+ [cytosol]
   Genes: LG71_RS24805 and LG71_RS01740 and LG71_RS22310 and LG71_RS08210

83. Mg2+-importing ATPase, EC 3.6.3.2, 7.2.2.m
   H2O [cytosol] + ATP [cytosol] + Mg [extracellular space] => ADP [cytosol] + Phosphate [cytosol] + H+ [cytosol] + Mg [cytosol]

84. magnesium transport in/out via permease (no H+), EC 1.A.35.-.-
   Mg [cytosol] <=> Mg [extracellular space]
   Genes: LG71_RS04975

85. EX_pro_L_e
   L-Proline [cytosol] <=> L-Proline [extracellular space]
   Genes: LG71_RS16570 and LG71_RS19620 and LG71_RS05885 and LG71_RS24410

86. L-proline transport in via proton symport
   H+ [extracellular space] + L-Proline [extracellular space] <=> H+ [cytosol] + L-Proline [cytosol]
   Genes: LG71_RS16570 and LG71_RS19620 and LG71_RS05885 and LG71_RS24410